Phenylobacterium-zucineum (paromita98/RECONSTRUCTION-OF-GENOME-SCALE-METABOLIC-MODEL): phosphatidylcholine acyl editing
Organism: Phenylobacterium zucineum
33 reactions and 2 genes.

1. Butanoate:CoA ligase (AMP-forming) (rxn00873_c0), EC 6.2.1.2, 6.2.1.3
   ATP + CoA + Butyrate → H+ + AMP + PPi + Butyryl-CoA  (cytosol)
   Genes: NC_011144_1_2306862_2308418 or NC_011144_1_2389180_2390715

2. Palmitate:CoA ligase (AMP-forming) (rxn00947_c0), EC 6.2.1.2, 6.2.1.3
   ATP + CoA + Palmitate → H+ + AMP + PPi + Palmitoyl-CoA  (cytosol)
   Genes: NC_011144_1_2306862_2308418 or NC_011144_1_2389180_2390715

3. FACOAL140(ISO) (rxn05247_c0), EC 6.2.1.2, 6.2.1.3
   ATP + CoA + fa1 → AMP + PPi + fa1coa  (cytosol)
   Genes: NC_011144_1_2306862_2308418 or NC_011144_1_2389180_2390715

4. FACOAL150(anteiso) (rxn05248_c0), EC 6.2.1.2, 6.2.1.3
   ATP + CoA + fa4 → AMP + PPi + fa4coa  (cytosol)
   Genes: NC_011144_1_2306862_2308418 or NC_011144_1_2389180_2390715

5. FACOAL150(ISO) (rxn05249_c0), EC 6.2.1.2, 6.2.1.3
   ATP + CoA + fa3 → AMP + PPi + fa3coa  (cytosol)
   Genes: NC_011144_1_2306862_2308418 or NC_011144_1_2389180_2390715

6. FACOAL160(ISO) (rxn05250_c0), EC 6.2.1.2, 6.2.1.3
   ATP + CoA + fa6 → AMP + PPi + fa6coa  (cytosol)
   Genes: NC_011144_1_2306862_2308418 or NC_011144_1_2389180_2390715

7. FACOAL170(anteiso) (rxn05251_c0), EC 6.2.1.2, 6.2.1.3
   ATP + CoA + fa12 → AMP + PPi + fa12coa  (cytosol)
   Genes: NC_011144_1_2306862_2308418 or NC_011144_1_2389180_2390715

8. FACOAL170(ISO) (rxn05252_c0), EC 6.2.1.2, 6.2.1.3
   ATP + CoA + fa11 → AMP + PPi + fa11coa  (cytosol)
   Genes: NC_011144_1_2306862_2308418 or NC_011144_1_2389180_2390715

9. acyl-coenzyme A ligase (rxn05736_c0), EC 6.2.1.2, 6.2.1.3
   ATP + CoA + Myristic acid → H+ + AMP + PPi + Myristoyl-CoA  (cytosol)
   Genes: NC_011144_1_2306862_2308418 or NC_011144_1_2389180_2390715

10. fatty-acid-CoA ligase (decanoate transport via vectoral Co-A coupling) (rxn08448_c0), EC 6.2.1.2, 6.2.1.3
   ATP [cytosol] + CoA [cytosol] + H+ [extracellular space] + Decanoate [extracellular space] → 2 H+ [cytosol] + AMP [cytosol] + PPi [cytosol] + Decanoyl-CoA [cytosol]
   Genes: NC_011144_1_2306862_2308418 or NC_011144_1_2389180_2390715

11. fatty-acid-CoA ligase (dodecanoate transport via vectoral Co-A coupling) (rxn08449_c0), EC 6.2.1.2, 6.2.1.3
   ATP [cytosol] + CoA [cytosol] + H+ [extracellular space] + ddca [extracellular space] → 2 H+ [cytosol] + AMP [cytosol] + PPi [cytosol] + Lauroyl-CoA [cytosol]
   Genes: NC_011144_1_2306862_2308418 or NC_011144_1_2389180_2390715

12. fatty-acid-CoA ligase (tetradecanoate transport via vectoral Co-A coupling) (rxn08450_c0), EC 6.2.1.2, 6.2.1.3
   ATP [cytosol] + CoA [cytosol] + H+ [extracellular space] + Myristic acid [extracellular space] → 2 H+ [cytosol] + AMP [cytosol] + PPi [cytosol] + Myristoyl-CoA [cytosol]
   Genes: NC_011144_1_2306862_2308418 or NC_011144_1_2389180_2390715

13. fatty-acid-CoA ligase (tetradecenoate transport via vectoral Co-A coupling) (rxn08451_c0), EC 6.2.1.2, 6.2.1.3
   ATP [cytosol] + CoA [cytosol] + H+ [extracellular space] + tetradecenoate [extracellular space] → H+ [cytosol] + AMP [cytosol] + PPi [cytosol] + Tetradecenoyl-CoA [cytosol]
   Genes: NC_011144_1_2306862_2308418 or NC_011144_1_2389180_2390715

14. fatty-acid-CoA ligase (hexadecanoate transport via vectoral Co-A coupling) (rxn08452_c0), EC 6.2.1.2, 6.2.1.3
   ATP [cytosol] + CoA [cytosol] + H+ [extracellular space] + Palmitate [extracellular space] → 2 H+ [cytosol] + AMP [cytosol] + PPi [cytosol] + Palmitoyl-CoA [cytosol]
   Genes: NC_011144_1_2306862_2308418 or NC_011144_1_2389180_2390715

15. fatty-acid-CoA ligase (hexadecenoate transport via vectoral Co-A coupling) (rxn08453_c0), EC 6.2.1.2, 6.2.1.3
   ATP [cytosol] + CoA [cytosol] + H+ [extracellular space] + hexadecenoate [extracellular space] → H+ [cytosol] + AMP [cytosol] + PPi [cytosol] + Hexadecenoyl-CoA [cytosol]
   Genes: NC_011144_1_2306862_2308418 or NC_011144_1_2389180_2390715

16. fatty-acid-CoA ligase (octadecanoate transport via vectoral Co-A coupling) (rxn08454_c0), EC 6.2.1.2, 6.2.1.3
   ATP [cytosol] + CoA [cytosol] + H+ [extracellular space] + ocdca [extracellular space] → 2 H+ [cytosol] + AMP [cytosol] + PPi [cytosol] + strcoa [cytosol]
   Genes: NC_011144_1_2306862_2308418 or NC_011144_1_2389180_2390715

17. fatty-acid-CoA ligase (octadecenoate transport via vectoral Co-A coupling) (rxn08455_c0), EC 6.2.1.2, 6.2.1.3
   ATP [cytosol] + CoA [cytosol] + H+ [extracellular space] + octadecenoate [extracellular space] → H+ [cytosol] + AMP [cytosol] + PPi [cytosol] + Octadecenoyl-CoA [cytosol]
   Genes: NC_011144_1_2306862_2308418 or NC_011144_1_2389180_2390715

18. fatty-acid-CoA ligase (hexanoate transport via vectoral Co-A coupling) (rxn08456_c0), EC 6.2.1.2, 6.2.1.3
   ATP [cytosol] + CoA [cytosol] + H+ [extracellular space] + Hexanoate [extracellular space] → 2 H+ [cytosol] + AMP [cytosol] + PPi [cytosol] + Hexanoyl-CoA [cytosol]
   Genes: NC_011144_1_2306862_2308418 or NC_011144_1_2389180_2390715

19. fatty-acid-CoA ligase (octanoate transport via vectoral Co-A coupling) (rxn08457_c0), EC 6.2.1.2, 6.2.1.3
   ATP [cytosol] + CoA [cytosol] + H+ [extracellular space] + octanoate [extracellular space] → 2 H+ [cytosol] + AMP [cytosol] + PPi [cytosol] + Octanoyl-CoA [cytosol]
   Genes: NC_011144_1_2306862_2308418 or NC_011144_1_2389180_2390715

20. octanoyl-CoA ligase (rxn09444_c0), EC 6.2.1.2, 6.2.1.3
   ATP + CoA + octanoate → H+ + AMP + PPi + Octanoyl-CoA  (cytosol)
   Genes: NC_011144_1_2306862_2308418 or NC_011144_1_2389180_2390715

21. fatty-acid--CoA ligase (octadecynoate) (rxn09447_c0), EC 6.2.1.2, 6.2.1.3
   ATP + CoA + octadecynoate → AMP + PPi + Octadecynoyl-CoA  (cytosol)
   Genes: NC_011144_1_2306862_2308418 or NC_011144_1_2389180_2390715

22. acyl-coenzyme A ligase (rxn09449_c0), EC 6.2.1.2, 6.2.1.3
   ATP + CoA + ocdca → H+ + AMP + PPi + strcoa  (cytosol)
   Genes: NC_011144_1_2306862_2308418 or NC_011144_1_2389180_2390715

23. acyl-coenzyme A ligase (rxn09452_c0), EC 6.2.1.2, 6.2.1.3
   ATP + CoA + ddca → H+ + AMP + PPi + Lauroyl-CoA  (cytosol)
   Genes: NC_011144_1_2306862_2308418 or NC_011144_1_2389180_2390715

24. fatty-acid--CoA ligase (decanoate), peroxisomal (rxn09453_c0), EC 6.2.1.2, 6.2.1.3
   ATP + CoA + Decanoate → H+ + AMP + PPi + Decanoyl-CoA  (cytosol)
   Genes: NC_011144_1_2306862_2308418 or NC_011144_1_2389180_2390715

25. fatty-acid--CoA ligase (Iso-C16:1) (rxn10019_c0), EC 6.2.1.2, 6.2.1.3
   ATP + CoA + Fatty acid (Iso-C16:1) ⇌ H+ + AMP + PPi + Iso-C16:1 CoA  (cytosol)
   Genes: NC_011144_1_2306862_2308418 or NC_011144_1_2389180_2390715

26. fatty-acid--CoA ligase (anteiso-C17:1) (rxn10020_c0), EC 6.2.1.2, 6.2.1.3
   ATP + CoA + Fatty acid (Anteiso-C17:1) ⇌ H+ + AMP + PPi + Anteiso-C17:1 CoA  (cytosol)
   Genes: NC_011144_1_2306862_2308418 or NC_011144_1_2389180_2390715

27. fatty-acid--CoA ligase (Iso-C17:1) (rxn10021_c0), EC 6.2.1.2, 6.2.1.3
   ATP + CoA + Fatty acid (Iso-C17:1) ⇌ H+ + AMP + PPi + Iso-C17:1 CoA  (cytosol)
   Genes: NC_011144_1_2306862_2308418 or NC_011144_1_2389180_2390715

28. fatty-acid--CoA ligase (Iso-C14:0) (rxn10404_c0), EC 6.2.1.2, 6.2.1.3
   ATP + CoA + fa1 → AMP + PPi + Iso-C14:0 CoA  (cytosol)
   Genes: NC_011144_1_2306862_2308418 or NC_011144_1_2389180_2390715

29. fatty-acid--CoA ligase (anteiso-C15:0) (rxn10405_c0), EC 6.2.1.2, 6.2.1.3
   ATP + CoA + fa4 → AMP + PPi + Anteiso-C15:0 CoA  (cytosol)
   Genes: NC_011144_1_2306862_2308418 or NC_011144_1_2389180_2390715

30. fatty-acid--CoA ligase (Iso-C15:0) (rxn10406_c0), EC 6.2.1.2, 6.2.1.3
   ATP + CoA + fa3 → AMP + PPi + Iso-C15:0 CoA  (cytosol)
   Genes: NC_011144_1_2306862_2308418 or NC_011144_1_2389180_2390715

31. fatty-acid--CoA ligase (Iso-C16:0) (rxn10407_c0), EC 6.2.1.2, 6.2.1.3
   ATP + CoA + fa6 → AMP + PPi + Iso-C16:0 CoA  (cytosol)
   Genes: NC_011144_1_2306862_2308418 or NC_011144_1_2389180_2390715

32. fatty-acid--CoA ligase (Iso-C17:0) (rxn10409_c0), EC 6.2.1.2, 6.2.1.3
   ATP + CoA + fa11 → AMP + PPi + Iso-C17:0 CoA  (cytosol)
   Genes: NC_011144_1_2306862_2308418 or NC_011144_1_2389180_2390715

33. acyl coa transferase (c18:1(c9)) (rxn12282_c0), EC 6.2.1.2, 6.2.1.3
   ATP + CoA + Oleate → H+ + AMP + PPi + cis-octadec-9-enoyl-coa  (cytosol)
   Genes: NC_011144_1_2306862_2308418 or NC_011144_1_2389180_2390715